Pathway: Sulfur metabolism - Enterobacter kobei DSM 13645
KEGG pathway ekb00920
Organism: Enterobacter kobei DSM 13645 (Prokaryotes > Bacteria > Enterobacteria > Enterobacter)
Derived from the reference map by orthology, which does not show that the pathway is active here.
Only part of this genome's gene assignments is listed here.
Class: Metabolism > Energy metabolism

Assimilatory sulfate reduction, sulfate => H2S (module M00176, complete in this genome)
(1) Sulfate <=> Adenylyl sulfate. ATP + Sulfate <=> Diphosphate + Adenylyl sulfate (R00529, EC 2.7.7.4). Catalysed by sulfate adenylyltransferase subunit 1: BFV64_18515; sulfate adenylyltransferase subunit 2: BFV64_18520.
(2) Adenylyl sulfate => 3'-Phosphoadenylyl sulfate. ATP + Adenylyl sulfate <=> ADP + 3'-Phosphoadenylyl sulfate (R00509, EC 2.7.1.25). Catalysed by adenylylsulfate kinase: BFV64_18510.
(3) 3'-Phosphoadenylyl sulfate => Sulfite. Thioredoxin + 3'-Phosphoadenylyl sulfate <=> Thioredoxin disulfide + Sulfite + Adenosine 3',5'-bisphosphate (R02021, EC 1.8.4.8). Catalysed by phosphoadenosine phosphosulfate reductase: BFV64_18535.
(4) Sulfite <=> Hydrogen sulfide. Hydrogen sulfide + 3 NADP+ + 3 H2O <=> Sulfite + 3 NADPH + 3 H+ (R00858, EC 1.8.1.2). Catalysed by sulfite reductase (NADPH) flavoprotein alpha-component: BFV64_18545; sulfite reductase (NADPH) hemoprotein beta-component: BFV64_18540.

Cysteine biosynthesis, serine => cysteine (module M00021, complete in this genome)
(1) L-Serine => O-Acetyl-L-serine. L-Serine + Acetyl-CoA <=> O-Acetyl-L-serine + CoA (R00586, EC 2.3.1.30). Catalysed by serine O-acetyltransferase: BFV64_00580.
(2) O-Acetyl-L-serine + Hydrogen sulfide => L-Cysteine. O-Acetyl-L-serine + Hydrogen sulfide <=> L-Cysteine + Acetate (R00897, EC 2.5.1.47). Catalysed by cysteine synthase: BFV64_16175.

Further reactions
- 3'-Phosphoadenylyl sulfate => Adenylyl sulfate. 3'-Phosphoadenylyl sulfate + H2O <=> Adenylyl sulfate + Orthophosphate (R00508, EC 3.1.3.7). Catalysed by 3'(2'), 5'-bisphosphate nucleotidase: BFV64_01940.
- O-Succinyl-L-homoserine + Hydrogen sulfide => Succinate + L-Homocysteine. O-Succinyl-L-homoserine + Hydrogen sulfide <=> L-Homocysteine + Succinate (R01288, EC 2.5.1.48). Catalysed by cystathionine gamma-synthase: BFV64_22930.
- Dimethyl sulfoxide => Dimethyl sulfide. Dimethyl sulfide + Menaquinone + H2O <=> Dimethyl sulfoxide + Menaquinol (R09501, EC 1.8.5.3). Catalysed by anaerobic dimethyl sulfoxide reductase subunit A: BFV64_07265; anaerobic dimethyl sulfoxide reductase subunit B: BFV64_07270; anaerobic dimethyl sulfoxide reductase subunit C: BFV64_07275.
- Thiosulfate => Sulfite. Thiosulfate + Cyanide ion <=> Sulfite + Thiocyanate (R01931, EC 2.8.1.1). Catalysed by thiosulfate/3-mercaptopyruvate sulfurtransferase: BFV64_16645; thiosulfate sulfurtransferase: BFV64_22030.
- L-Homoserine => O-Succinyl-L-homoserine. Succinyl-CoA + L-Homoserine <=> CoA + O-Succinyl-L-homoserine (R01777, EC 2.3.1.46). Catalysed by homoserine O-succinyltransferase/O-acetyltransferase: BFV64_01070.
- Taurine => Sulfite. Taurine + 2-Oxoglutarate + Oxygen <=> Sulfite + Aminoacetaldehyde + Succinate + CO2 (R05320, EC 1.14.11.17). Catalysed by taurine dioxygenase: BFV64_04605.
- Alkanesulfonate => Sulfite. Alkanesulfonate + Reduced FMN + Oxygen <=> Aldehyde + FMN + Sulfite + H2O (R07210, EC 1.14.14.5). Catalysed by FMN reductase: BFV64_07720; alkanesulfonate monooxygenase: BFV64_07710.
- Methanesulfonic acid => Sulfite. Methanesulfonic acid + Reduced FMN + Oxygen <=> FMN + Sulfite + H2O + Formaldehyde (R10206, EC 1.14.14.34, 1.14.14.5). Catalysed by FMN reductase: BFV64_07720; alkanesulfonate monooxygenase: BFV64_07710.

Other genes on the map
- BFV64_16205: sulfate/thiosulfate transporter subunit [K02045; EC 7.3.2.3]
- BFV64_16215: sulfate ABC transporter permease subunit CysT [K02046]
- BFV64_16210: sulfate ABC transporter permease subunit CysW [K02047]
- BFV64_16220: thiosulfate transporter subunit [K02048]
- tauB (BFV64_04595): taurine transporter ATP-binding subunit [K10831; EC 7.6.2.7]
- BFV64_04590: taurine ABC transporter substrate-binding protein [K15551]
- BFV64_04600: taurine transporter subunit [K15552]
- BFV64_07715: aliphatic sulfonate ABC transporter substrate-binding protein [K15553]
- ssuC (BFV64_07705): alkanesulfonate transporter permease subunit [K15554]
- BFV64_07700: aliphatic sulfonates ABC transporter ATP-binding protein [K15555; EC 7.6.2.14]
- BFV64_23030: sulfate transporter subunit [K23163]

Modules complete in this genome
- Cysteine biosynthesis, serine => cysteine (M00021)
- Assimilatory sulfate reduction, sulfate => H2S (M00176)
